One subsystem of Enterobacter-Hormaechei (paromita98/RECONSTRUCTION-OF-GENOME-SCALE-METABOLIC-MODEL), a genome-scale metabolic model of Enterobacter hormaechei: 6 reactions and 7 genes.

- D-Mucic acid => H2O + 5-Dehydro-4-deoxy-D-glucarate in the cytosol. galactarate hydro-lyase (5-dehydro-4-deoxy-D-glucarate-forming) (EC 4.2.1.42), encoded by NZ_CP035385_1_4160742_4159264 or NZ_CP035385_1_4186079_4187608. KEGG R05608; MetaNetX MNXR99955.
- 5-Dehydro-4-deoxy-D-glucarate <=> Pyruvate + Tartronate semialdehyde in the cytosol. 5-Dehydro-4-deoxy-D-glucarate tartronate-semialdehyde-lyase (EC 4.1.2.20), encoded by NZ_CP035385_1_4185673_4184906 or NZ_CP035385_1_587005_586262. KEGG R02754; MetaNetX MNXR100219.
- Pyruvate + Tartronate semialdehyde <=> 2-Dehydro-3-deoxy-D-glucarate in the cytosol. rxn02346 (EC 4.1.2.20), encoded by NZ_CP035385_1_4185673_4184906 or NZ_CP035385_1_587005_586262. KEGG R03277; MetaNetX MNXR108070.
- H+ + Tartronate semialdehyde + NADH => NAD + Glycerate in the cytosol. (R)-Glycerate:NAD+ oxidoreductase (EC 1.1.1.60), encoded by NZ_CP035385_1_4184875_4184000. KEGG R01745; MetaNetX MNXR100682.
- ATP + Glycerate => H+ + ADP + 2-Phospho-D-glycerate in the cytosol. ATP:(R)-glycerate 2-phosphotransferase (EC 2.7.1.165), encoded by NZ_CP035385_1_3726037_3724910 or NZ_CP035385_1_4183934_4182792. KEGG R08572; MetaNetX MNXR100329.
- H+ + Tartronate semialdehyde + NADPH => NADP + Glycerate in the cytosol. (R)-Glycerate:NADP+ oxidoreductase (EC 1.1.1.60), encoded by NZ_CP035385_1_4184875_4184000. KEGG R01747; MetaNetX MNXR107151.

Genes: NZ_CP035385_1_4184875_4184000, NZ_CP035385_1_4185673_4184906, NZ_CP035385_1_587005_586262, NZ_CP035385_1_4160742_4159264, NZ_CP035385_1_4186079_4187608, NZ_CP035385_1_3726037_3724910, NZ_CP035385_1_4183934_4182792

Subsystem: D-galactarate degradation I